One subsystem of PlantCoreMetabolism v1.3.0 (ljs1002/Cannell-et-al-Marchantia-carbon-conversion-efficiency), a genome-scale metabolic model of an organism or community that the file does not name: 9 reactions.

1. 3.2.1.48-RXN:NIL, EC 3.2.1.26
   Sucrose + H2O -> beta-D-Glucose + FRU  (vacuole)

2. PHOSPHOGLUCMUT-RXN:|Phosphoglucomutase|, EC 5.4.2.2
   GLC-1-P <-> GLC-6-P  (plastid)

3. PGLUCISOM-RXN:Glucose-6-phosphate isomerase, EC 5.3.1.9
   GLC-6-P <-> FRUCTOSE-6P  (plastid)

4. 3.2.1.48-RXN:NIL, EC 3.2.1.26
   Sucrose + H2O -> beta-D-Glucose + FRU  (cytoplasm)

5. FRUCTOKINASE-RXN:Fructokinase, EC 2.7.1.4
   0.65 ATP + 0.35 aATP + FRU -> 0.5 aADP + 0.5 ADP + FRUCTOSE-6P + 0.85 H+  (cytoplasm)

6. PGLUCISOM-RXN:Glucose-6-phosphate isomerase, EC 5.3.1.9
   GLC-6-P <-> FRUCTOSE-6P  (cytoplasm)

7. PHOSPHOGLUCMUT-RXN:|Phosphoglucomutase|, EC 5.4.2.2
   GLC-1-P <-> GLC-6-P  (cytoplasm)

8. GLUC1PURIDYLTRANS-RXN:UTP--glucose-1-phosphate uridylyltransferase, EC 2.7.7.9
   GLC-1-P + 0.5 aUTP + 0.5 UTP <-> 0.15 H+ + 0.35 aPPI + 0.65 PPi + UDP_GLUCOSE  (cytoplasm)

9. SUCROSE-SYNTHASE-RXN:Sucrose synthase, EC 2.4.1.13
   Sucrose + 0.5 aUDP + 0.5 UDP -> 0.5 H+ + UDP_GLUCOSE + FRU  (cytoplasm)

Subsystem: sucrose degradation III